Pathway: Biosynthesis of nucleotide sugars - Temnothorax longispinosus
KEGG pathway tln01250
Organism: Temnothorax longispinosus (Eukaryotes > Animals > Insects > Hymenoptera)
Genes are placed on KEGG's reference pathway by orthology. The organism may not use every step.
Only part of this genome's gene assignments is listed here.
Class: Pathway map

UDP-GlcNAc biosynthesis, eukaryotes, Fru-6P => UDP-GlcNAc (module M00892, complete in this genome)
Step 1: D-Fructose 6-phosphate => D-Glucosamine 6-phosphate. L-Glutamine + D-Fructose 6-phosphate <=> L-Glutamate + D-Glucosamine 6-phosphate (R00768, EC 2.6.1.16). Catalysed by glutamine---fructose-6-phosphate transaminase (isomerizing): 139820102.
Step 2: D-Glucosamine 6-phosphate => N-Acetyl-D-glucosamine 6-phosphate. Acetyl-CoA + D-Glucosamine 6-phosphate <=> CoA + N-Acetyl-D-glucosamine 6-phosphate (R02058, EC 2.3.1.4). Catalysed by glucosamine-phosphate N-acetyltransferase: Gnpnat (139813828).
Step 3: N-Acetyl-D-glucosamine 6-phosphate <=> N-Acetyl-alpha-D-glucosamine 1-phosphate (R08193, EC 5.4.2.3). Catalysed by phosphoacetylglucosamine mutase: Nst (139819497).
Step 4: N-Acetyl-alpha-D-glucosamine 1-phosphate => UDP-N-acetyl-alpha-D-glucosamine. UTP + N-Acetyl-alpha-D-glucosamine 1-phosphate <=> Diphosphate + UDP-N-acetyl-alpha-D-glucosamine (R00416, EC 2.7.7.23). Catalysed by UDP-N-acetylglucosamine/UDP-N-acetylgalactosamine diphosphorylase: Mmy (139809032).

UDP-Glc biosynthesis, Glc => UDP-Glc (module M00549, complete in this genome)
Step 1: alpha-D-Glucose => alpha-D-Glucose 6-phosphate. ATP + alpha-D-Glucose <=> ADP + alpha-D-Glucose 6-phosphate (R01786, EC 2.7.1.1). Catalysed by hexokinase: Hex-a (139808602), 139820216.
Step 2: alpha-D-Glucose 6-phosphate => D-Glucose 1-phosphate. D-Glucose 1-phosphate <=> alpha-D-Glucose 6-phosphate (R00959, EC 5.4.2.2). Catalysed by phosphoglucomutase: Pgm1 (139808455); phosphoglucomutase / phosphopentomutase: Pgm2a (139815359).
Step 3: D-Glucose 1-phosphate => UDP-glucose. UTP + D-Glucose 1-phosphate <=> Diphosphate + UDP-glucose (R00289, EC 2.7.7.9). Catalysed by UTP--glucose-1-phosphate uridylyltransferase: Ugp (139817999).

GDP-Man biosynthesis, Man => GDP-Man (module M01015, complete in this genome)
Step 1: D-Mannose => D-Mannose 6-phosphate. ATP + D-Mannose <=> ADP + D-Mannose 6-phosphate (R01326, EC 2.7.1.1). Catalysed by hexokinase: Hex-a, 139820216.
Step 2: D-Mannose 6-phosphate <=> D-Mannose 1-phosphate (R01818, EC 5.4.2.8). Catalysed by phosphomannomutase: Pmm2 (139823123).
Step 3: D-Mannose 1-phosphate => GDP-mannose. GTP + D-Mannose 1-phosphate <=> Diphosphate + GDP-mannose (R00885, EC 2.7.7.13). Catalysed by mannose-1-phosphate guanylyltransferase: Gmppb (139809034), Gmppa (139818441).

UDP-Gal biosynthesis, Gal => UDP-Gal (module M00554, complete in this genome)
Step 1: alpha-D-Galactose => alpha-D-Galactose 1-phosphate. ATP + alpha-D-Galactose <=> ADP + alpha-D-Galactose 1-phosphate (R01092, EC 2.7.1.6). Catalysed by galactokinase: 139816748.
Step 2: alpha-D-Galactose 1-phosphate => UDP-alpha-D-galactose. UDP-glucose + alpha-D-Galactose 1-phosphate <=> D-Glucose 1-phosphate + UDP-alpha-D-galactose (R00955, EC 2.7.7.12). Catalysed by UDPglucose--hexose-1-phosphate uridylyltransferase: Galt (139809955).

GDP-L-Fuc biosynthesis, GDP-Man => GDP-L-Fuc (module M01016, complete in this genome)
Step 1: GDP-mannose => GDP-4-dehydro-6-deoxy-D-mannose. GDP-mannose <=> GDP-4-dehydro-6-deoxy-D-mannose + H2O (R00888, EC 4.2.1.47). Catalysed by GDPmannose 4,6-dehydratase: Gmd (139812544).
Step 2: GDP-4-dehydro-6-deoxy-D-mannose => GDP-L-fucose. GDP-L-fucose + NADP+ <=> GDP-4-dehydro-6-deoxy-D-mannose + NADPH + H+ (R05692, EC 1.1.1.271). Catalysed by GDP-L-fucose synthase: Gmer (139816360).

UDP-Xyl/L-Ara biosynthesis, UDP-Glc => UDP-Xyl => UDP-L-Ala (module M00997, partly present)
Step 1: UDP-glucose => UDP-glucuronate. UDP-glucose + H2O + 2 NAD+ <=> UDP-glucuronate + 2 NADH + 2 H+ (R00286, EC 1.1.1.22). Catalysed by UDPglucose 6-dehydrogenase: Sgl (139809760).
Step 2: UDP-glucuronate => UDP-D-xylose. UDP-glucuronate <=> UDP-D-xylose + CO2 (R01384, EC 4.1.1.35). Catalysed by UDP-glucuronate decarboxylase: Uxs (139810875).
Step 3: UDP-D-xylose <=> UDP-L-arabinose. Reaction R01473.

Further reactions
  N-Acetylneuraminate 9-phosphate => N-Acetylneuraminate. N-Acetylneuraminate 9-phosphate + H2O <=> N-Acetylneuraminate + Orthophosphate (R01805, EC 3.1.3.29). Catalysed by N-acylneuraminate-9-phosphatase: 139822147.
  D-Fructose 6-phosphate <=> D-Mannose 6-phosphate. D-Mannose 6-phosphate <=> D-Fructose 6-phosphate (R00772, EC 5.3.1.8). Catalysed by mannose-6-phosphate isomerase: Mpi (139812414).
  N-Acetyl-alpha-D-galactosamine 1-phosphate => UDP-N-acetyl-D-galactosamine. UTP + N-Acetyl-alpha-D-galactosamine 1-phosphate <=> Diphosphate + UDP-N-acetyl-D-galactosamine (R10183, EC 2.7.7.83). Catalysed by UDP-N-acetylglucosamine/UDP-N-acetylgalactosamine diphosphorylase: Mmy.
  myo-Inositol => D-Glucuronate. myo-Inositol + Oxygen <=> D-Glucuronate + H2O (R01184, EC 1.13.99.1). Catalysed by inositol oxygenase: Miox (139817363).
  N-Acetyl-D-glucosamine => N-Acetyl-D-glucosamine 6-phosphate. ATP + N-Acetyl-D-glucosamine <=> ADP + N-Acetyl-D-glucosamine 6-phosphate (R01201, EC 2.7.1.59). Catalysed by N-acetylglucosamine kinase: Nagk (139807860).
  UDP-glucose <=> UDP-alpha-D-galactose (R00291, EC 5.1.3.2). Catalysed by UDP-glucose 4-epimerase: 139813439, Gale (139819946).
  alpha-D-Glucose 6-phosphate <=> D-Fructose 6-phosphate (R13199, EC 5.3.1.9). Catalysed by glucose-6-phosphate isomerase: Pgi (139817634).
  D-Fructose => D-Fructose 6-phosphate. ATP + D-Fructose <=> ADP + D-Fructose 6-phosphate (R00760, EC 2.7.1.1). Catalysed by hexokinase: Hex-a, 139820216.
  D-Glucosamine => D-Glucosamine 6-phosphate. ATP + D-Glucosamine <=> ADP + D-Glucosamine 6-phosphate (R01961, EC 2.7.1.1). Catalysed by hexokinase: Hex-a, 139820216.

Modules complete in this genome
  UDP-Glc biosynthesis, Glc => UDP-Glc (M00549)
  UDP-Gal biosynthesis, Gal => UDP-Gal (M00554)
  UDP-GlcNAc biosynthesis, eukaryotes, Fru-6P => UDP-GlcNAc (M00892)
  GDP-L-Fuc biosynthesis, GDP-Man => GDP-L-Fuc (M01016)
  UDP-GlcNAc biosynthesis, GlcNAc => UDP-GlcNAc (M01003)
  GDP-Man biosynthesis, Man => GDP-Man (M01015)
  GDP-Man biosynthesis, Fru-6P => GDP-Man (M01000)
